999416.50 (emmamglass/PATHGENN): Propanoate metabolism
Organism: Parabacteroides distasonis CL03T12C09
8 reactions and 12 genes.
The model file names no subsystems; reactions are grouped by the subsystem or pathway that their identifiers have in BiGG, VMH, KEGG or MetaCyc, so a group may be only a fragment of its pathway.
Identifiers like pyc:TQ32_03300 are KEGG genes, often of other species, which seem to stand in for this genome's matching genes.

reaction | equation | compartment | EC | gene rule | PMID
rxn00669_c: Propanoate:CoA ligase (ADP-forming) | Propionate + ATP + CoA <=> Propionyl-CoA + ADP + Phosphate | cytosol | 6.2.1.13 | pyc:TQ32_03300 | -
rxn35424_c: Propionyladenylate:Coa Propionyltransferase | CoA + Propionyladenylate <=> AMP + H+ + Propionyl-CoA | cytosol | 6.2.1.1, 6.2.1.17 | rch:RUM_09930 or pdi:BDI_2255 | -
rxn35425_c: 2-Oxobutanoate formate lyase | 2-Oxobutyrate + CoA <=> Formate + Propionyl-CoA | cytosol | 2.3.1.-, 2.3.1.54 | parc:CI960_23050 or cno:NT01CX_1220 or ciu:G4D55_04630 | -
rxn28107_c: PTAALT-RXN | Phosphate + Propionyl-CoA <=> Propionyl phosphate + CoA | cytosol | 2.3.1.-, 2.3.1.222, 2.3.1.8 | parc:CI960_22940 | -
rxn28091_c: ATP:propanoate phosphotransferase | ATP + Propionate <=> ADP + Propionyl phosphate | cytosol | 2.7.2.1, 2.7.2.15 | pdi:BDI_3370 | -
rxn00748_c: Glycerone-Phosphate Phosphate-Lyase (Methylglyoxal-Forming) | Glycerone-phosphate => 2-Oxopropanal + Phosphate | cytosol | 4.2.3.3 | bdo:EL88_02800 or pdi:BDI_2060 | -
rxn26078_c: R02528 | NADPH + H+ + 2-Oxopropanal <=> Acetol + NADP | cytosol | 1.1.1.- | parc:CI960_06865 or pdi:BDI_0696 | -
rxn35418_c: ATP:propanoate adenyltransferase | ATP + Propionate => Propionyladenylate + PPi | cytosol | 6.2.1.1, 6.2.1.17 | rch:RUM_09930 or pdi:BDI_2255 | -

Genes: pyc:TQ32_03300, bdo:EL88_02800, pdi:BDI_2060, parc:CI960_06865, pdi:BDI_0696, rch:RUM_09930, pdi:BDI_2255, parc:CI960_23050, cno:NT01CX_1220, ciu:G4D55_04630, parc:CI960_22940, pdi:BDI_3370